Metabolic pathways - Acidithiobacillus ferriphilus (part 1 of 5)
KEGG pathway afp01100
Organism: Acidithiobacillus ferriphilus (Prokaryotes > Bacteria > other Pseudomonadota > Acidithiobacillus)
Derived from the reference map by orthology, which does not show that the pathway is active here.
Class: Pathway map

[Fatty acid biosynthesis, elongation (module M00083, complete in this genome)]
1. Acetyl-[acyl-carrier protein] + Malonyl-[acyl-carrier protein] <=> Acetoacetyl-[acp]. Acetyl-[acyl-carrier protein] + Malonyl-[acyl-carrier protein] <=> Acetoacetyl-[acp] + CO2 + Acyl-carrier protein (R04355, EC 2.3.1.179, 2.3.1.41). Catalysed by 3-oxoacyl-[acyl-carrier-protein] synthase I: K1Y48_07210; 3-oxoacyl-[acyl-carrier-protein] synthase II: fabF (K1Y48_12235).
2. Acetoacetyl-[acp] <=> (3R)-3-Hydroxybutanoyl-[acyl-carrier protein]. (3R)-3-Hydroxybutanoyl-[acyl-carrier protein] + NADP+ <=> Acetoacetyl-[acp] + NADPH + H+ (R04533, EC 1.1.1.100). Catalysed by 3-oxoacyl-[acyl-carrier protein] reductase: fabG (K1Y48_07225), fabG (K1Y48_12245).
3. (3R)-3-Hydroxybutanoyl-[acyl-carrier protein] <=> But-2-enoyl-[acyl-carrier protein]. (3R)-3-Hydroxybutanoyl-[acyl-carrier protein] <=> But-2-enoyl-[acyl-carrier protein] + H2O (R04428, EC 4.2.1.59). Catalysed by 3-hydroxyacyl-[acyl-carrier-protein] dehydratase: fabZ (K1Y48_00350).
4. But-2-enoyl-[acyl-carrier protein] <=> Butyryl-[acp]. Butyryl-[acp] + NAD+ <=> But-2-enoyl-[acyl-carrier protein] + NADH + H+ (R04429, EC 1.3.1.9). Catalysed by enoyl-[acyl-carrier protein] reductase I: K1Y48_02610. Alternatively: Butyryl-[acp] + NADP+ <=> But-2-enoyl-[acyl-carrier protein] + NADPH + H+ (R04430, EC 1.3.1.10). Catalysed by enoyl-[acyl-carrier protein] reductase I: K1Y48_02610.
5. Butyryl-[acp] + Malonyl-[acyl-carrier protein] <=> 3-Oxohexanoyl-[acp]. Butyryl-[acp] + Malonyl-[acyl-carrier protein] <=> 3-Oxohexanoyl-[acp] + CO2 + Acyl-carrier protein (R04952, EC 2.3.1.179, 2.3.1.41). Catalysed by 3-oxoacyl-[acyl-carrier-protein] synthase I: K1Y48_07210; 3-oxoacyl-[acyl-carrier-protein] synthase II: fabF.
6. 3-Oxohexanoyl-[acp] <=> (3R)-3-Hydroxyhexanoyl-[acyl-carrier protein]. (3R)-3-Hydroxyhexanoyl-[acyl-carrier protein] + NADP+ <=> 3-Oxohexanoyl-[acp] + NADPH + H+ (R04953, EC 1.1.1.100). Catalysed by 3-oxoacyl-[acyl-carrier protein] reductase: fabG.
7. (3R)-3-Hydroxyhexanoyl-[acyl-carrier protein] <=> trans-Hex-2-enoyl-[acp]. (3R)-3-Hydroxyhexanoyl-[acyl-carrier protein] <=> trans-Hex-2-enoyl-[acp] + H2O (R04954, EC 4.2.1.59). Catalysed by 3-hydroxyacyl-[acyl-carrier-protein] dehydratase: fabZ.
8. trans-Hex-2-enoyl-[acp] <=> Hexanoyl-[acp]. Hexanoyl-[acp] + NAD+ <=> trans-Hex-2-enoyl-[acp] + NADH + H+ (R04955, EC 1.3.1.9). Catalysed by enoyl-[acyl-carrier protein] reductase I: K1Y48_02610. Alternatively: Hexanoyl-[acp] + NADP+ <=> trans-Hex-2-enoyl-[acp] + NADPH + H+ (R04956, EC 1.3.1.10). Catalysed by enoyl-[acyl-carrier protein] reductase I: K1Y48_02610.
9. Hexanoyl-[acp] + Malonyl-[acyl-carrier protein] <=> 3-Oxooctanoyl-[acp]. Hexanoyl-[acp] + Malonyl-[acyl-carrier protein] <=> 3-Oxooctanoyl-[acp] + CO2 + Acyl-carrier protein (R04957, EC 2.3.1.179, 2.3.1.41). Catalysed by 3-oxoacyl-[acyl-carrier-protein] synthase I: K1Y48_07210; 3-oxoacyl-[acyl-carrier-protein] synthase II: fabF.
10. 3-Oxooctanoyl-[acp] <=> (3R)-3-Hydroxyoctanoyl-[acyl-carrier protein]. (3R)-3-Hydroxyoctanoyl-[acyl-carrier protein] + NADP+ <=> 3-Oxooctanoyl-[acp] + NADPH + H+ (R04536, EC 1.1.1.100). Catalysed by 3-oxoacyl-[acyl-carrier protein] reductase: fabG.
11. (3R)-3-Hydroxyoctanoyl-[acyl-carrier protein] <=> trans-Oct-2-enoyl-[acp]. (3R)-3-Hydroxyoctanoyl-[acyl-carrier protein] <=> trans-Oct-2-enoyl-[acp] + H2O (R04537, EC 4.2.1.59). Catalysed by 3-hydroxyacyl-[acyl-carrier-protein] dehydratase: fabZ.
12. trans-Oct-2-enoyl-[acp] <=> Octanoyl-[acp]. Octanoyl-[acp] + NAD+ <=> trans-Oct-2-enoyl-[acp] + NADH + H+ (R04958, EC 1.3.1.9). Catalysed by enoyl-[acyl-carrier protein] reductase I: K1Y48_02610. Alternatively: Octanoyl-[acp] + NADP+ <=> trans-Oct-2-enoyl-[acp] + NADPH + H+ (R04959, EC 1.3.1.10). Catalysed by enoyl-[acyl-carrier protein] reductase I: K1Y48_02610.
13. Octanoyl-[acp] + Malonyl-[acyl-carrier protein] <=> 3-Oxodecanoyl-[acp]. Octanoyl-[acp] + Malonyl-[acyl-carrier protein] <=> 3-Oxodecanoyl-[acp] + CO2 + Acyl-carrier protein (R04960, EC 2.3.1.179, 2.3.1.41). Catalysed by 3-oxoacyl-[acyl-carrier-protein] synthase I: K1Y48_07210; 3-oxoacyl-[acyl-carrier-protein] synthase II: fabF.
14. 3-Oxodecanoyl-[acp] <=> (3R)-3-Hydroxydecanoyl-[acyl-carrier protein]. (3R)-3-Hydroxydecanoyl-[acyl-carrier protein] + NADP+ <=> 3-Oxodecanoyl-[acp] + NADPH (R04534, EC 1.1.1.100). Catalysed by 3-oxoacyl-[acyl-carrier protein] reductase: fabG.
15. (3R)-3-Hydroxydecanoyl-[acyl-carrier protein] <=> trans-Dec-2-enoyl-[acp]. (3R)-3-Hydroxydecanoyl-[acyl-carrier protein] <=> trans-Dec-2-enoyl-[acp] + H2O (R04535, EC 4.2.1.59). Catalysed by 3-hydroxyacyl-[acyl-carrier-protein] dehydratase: fabZ.
16. trans-Dec-2-enoyl-[acp] <=> Decanoyl-[acp]. Decanoyl-[acp] + NAD+ <=> trans-Dec-2-enoyl-[acp] + NADH + H+ (R04961, EC 1.3.1.9). Catalysed by enoyl-[acyl-carrier protein] reductase I: K1Y48_02610. Alternatively: Decanoyl-[acp] + NADP+ <=> trans-Dec-2-enoyl-[acp] + NADPH + H+ (R04962, EC 1.3.1.10). Catalysed by enoyl-[acyl-carrier protein] reductase I: K1Y48_02610.
17. Decanoyl-[acp] + Malonyl-[acyl-carrier protein] <=> 3-Oxododecanoyl-[acp]. Decanoyl-[acp] + Malonyl-[acyl-carrier protein] <=> 3-Oxododecanoyl-[acp] + CO2 + Acyl-carrier protein (R04963, EC 2.3.1.179, 2.3.1.41). Catalysed by 3-oxoacyl-[acyl-carrier-protein] synthase I: K1Y48_07210; 3-oxoacyl-[acyl-carrier-protein] synthase II: fabF.
18. 3-Oxododecanoyl-[acp] <=> (3R)-3-Hydroxydodecanoyl-[acyl-carrier protein]. (3R)-3-Hydroxydodecanoyl-[acyl-carrier protein] + NADP+ <=> 3-Oxododecanoyl-[acp] + NADPH + H+ (R04964, EC 1.1.1.100). Catalysed by 3-oxoacyl-[acyl-carrier protein] reductase: fabG.
19. (3R)-3-Hydroxydodecanoyl-[acyl-carrier protein] <=> trans-Dodec-2-enoyl-[acp]. (3R)-3-Hydroxydodecanoyl-[acyl-carrier protein] <=> trans-Dodec-2-enoyl-[acp] + H2O (R04965, EC 4.2.1.59). Catalysed by 3-hydroxyacyl-[acyl-carrier-protein] dehydratase: fabZ.
20. trans-Dodec-2-enoyl-[acp] <=> Dodecanoyl-[acyl-carrier protein]. Dodecanoyl-[acyl-carrier protein] + NAD+ <=> trans-Dodec-2-enoyl-[acp] + NADH + H+ (R04724, EC 1.3.1.9). Catalysed by enoyl-[acyl-carrier protein] reductase I: K1Y48_02610. Alternatively: Dodecanoyl-[acyl-carrier protein] + NADP+ <=> trans-Dodec-2-enoyl-[acp] + NADPH + H+ (R04725, EC 1.3.1.10). Catalysed by enoyl-[acyl-carrier protein] reductase I: K1Y48_02610.
21. Dodecanoyl-[acyl-carrier protein] + Malonyl-[acyl-carrier protein] <=> 3-Oxotetradecanoyl-[acp]. Dodecanoyl-[acyl-carrier protein] + Malonyl-[acyl-carrier protein] <=> 3-Oxotetradecanoyl-[acp] + CO2 + Acyl-carrier protein (R04726, EC 2.3.1.179, 2.3.1.41). Catalysed by 3-oxoacyl-[acyl-carrier-protein] synthase I: K1Y48_07210; 3-oxoacyl-[acyl-carrier-protein] synthase II: fabF.
22. 3-Oxotetradecanoyl-[acp] <=> (3R)-3-Hydroxytetradecanoyl-[acyl-carrier protein]. (3R)-3-Hydroxytetradecanoyl-[acyl-carrier protein] + NADP+ <=> 3-Oxotetradecanoyl-[acp] + NADPH + H+ (R04566, EC 1.1.1.100). Catalysed by 3-oxoacyl-[acyl-carrier protein] reductase: fabG.
23. (3R)-3-Hydroxytetradecanoyl-[acyl-carrier protein] <=> trans-Tetradec-2-enoyl-[acp]. (3R)-3-Hydroxytetradecanoyl-[acyl-carrier protein] <=> trans-Tetradec-2-enoyl-[acp] + H2O (R04568, EC 4.2.1.59). Catalysed by 3-hydroxyacyl-[acyl-carrier-protein] dehydratase: fabZ.
24. trans-Tetradec-2-enoyl-[acp] <=> Tetradecanoyl-[acp]. Tetradecanoyl-[acp] + NAD+ <=> trans-Tetradec-2-enoyl-[acp] + NADH + H+ (R04966, EC 1.3.1.9). Catalysed by enoyl-[acyl-carrier protein] reductase I: K1Y48_02610. Alternatively: Tetradecanoyl-[acp] + NADP+ <=> trans-Tetradec-2-enoyl-[acp] + NADPH + H+ (R04967, EC 1.3.1.10). Catalysed by enoyl-[acyl-carrier protein] reductase I: K1Y48_02610.
25. Tetradecanoyl-[acp] + Malonyl-[acyl-carrier protein] <=> 3-Oxohexadecanoyl-[acp]. Tetradecanoyl-[acp] + Malonyl-[acyl-carrier protein] <=> 3-Oxohexadecanoyl-[acp] + CO2 + Acyl-carrier protein (R04968, EC 2.3.1.179, 2.3.1.41). Catalysed by 3-oxoacyl-[acyl-carrier-protein] synthase I: K1Y48_07210; 3-oxoacyl-[acyl-carrier-protein] synthase II: fabF.
26. 3-Oxohexadecanoyl-[acp] <=> (3R)-3-Hydroxypalmitoyl-[acyl-carrier protein]. (3R)-3-Hydroxypalmitoyl-[acyl-carrier protein] + NADP+ <=> 3-Oxohexadecanoyl-[acp] + NADPH + H+ (R04543, EC 1.1.1.100). Catalysed by 3-oxoacyl-[acyl-carrier protein] reductase: fabG.
27. (3R)-3-Hydroxypalmitoyl-[acyl-carrier protein] <=> trans-Hexadec-2-enoyl-[acp]. (3R)-3-Hydroxypalmitoyl-[acyl-carrier protein] <=> trans-Hexadec-2-enoyl-[acp] + H2O (R04544, EC 4.2.1.59). Catalysed by 3-hydroxyacyl-[acyl-carrier-protein] dehydratase: fabZ.
28. trans-Hexadec-2-enoyl-[acp] <=> Hexadecanoyl-[acp]. Hexadecanoyl-[acp] + NAD+ <=> trans-Hexadec-2-enoyl-[acp] + NADH + H+ (R04969, EC 1.3.1.9). Catalysed by enoyl-[acyl-carrier protein] reductase I: K1Y48_02610. Alternatively: Hexadecanoyl-[acp] + NADP+ <=> trans-Hexadec-2-enoyl-[acp] + NADPH + H+ (R04970, EC 1.3.1.10). Catalysed by enoyl-[acyl-carrier protein] reductase I: K1Y48_02610.

[Reductive pentose phosphate cycle (Calvin cycle) (module M00165, complete in this genome)]
1. CO2 + D-Ribulose 1,5-bisphosphate <=> 3-Phospho-D-glycerate. D-Ribulose 1,5-bisphosphate + CO2 + H2O <=> 2 3-Phospho-D-glycerate (R00024, EC 4.1.1.39). Catalysed by ribulose-bisphosphate carboxylase large chain: K1Y48_00695, K1Y48_06530, K1Y48_11850; ribulose-bisphosphate carboxylase small chain: K1Y48_00690, K1Y48_06525, K1Y48_11845.
2. 3-Phospho-D-glycerate <=> 3-Phospho-D-glyceroyl phosphate. ATP + 3-Phospho-D-glycerate <=> ADP + 3-Phospho-D-glyceroyl phosphate (R01512, EC 2.7.2.3). Catalysed by phosphoglycerate kinase: K1Y48_03645.
3. 3-Phospho-D-glyceroyl phosphate <=> D-Glyceraldehyde 3-phosphate. D-Glyceraldehyde 3-phosphate + Orthophosphate + NAD+ <=> 3-Phospho-D-glyceroyl phosphate + NADH + H+ (R01061, EC 1.2.1.12). Catalysed by glyceraldehyde 3-phosphate dehydrogenase (phosphorylating): gap (K1Y48_03640).
4. D-Glyceraldehyde 3-phosphate <=> Glycerone phosphate (R01015, EC 5.3.1.1). Catalysed by triosephosphate isomerase (TIM): tpiA (K1Y48_02020).
5. D-Glyceraldehyde 3-phosphate + Glycerone phosphate <=> D-Fructose 1,6-bisphosphate. D-Fructose 1,6-bisphosphate <=> Glycerone phosphate + D-Glyceraldehyde 3-phosphate (R01068, EC 4.1.2.13). Catalysed by fructose-bisphosphate aldolase, class II: fba (K1Y48_03655), K1Y48_06460, K1Y48_11805; fructose-bisphosphate aldolase / 6-deoxy-5-ketofructose 1-phosphate synthase: K1Y48_06025, K1Y48_10460.
6. D-Fructose 1,6-bisphosphate <=> D-Fructose 6-phosphate. D-Fructose 1,6-bisphosphate + H2O <=> D-Fructose 6-phosphate + Orthophosphate (R00762, EC 3.1.3.11). Catalysed by fructose-1,6-bisphosphatase II: glpX (K1Y48_03630); fructose-1,6-bisphosphatase I: K1Y48_07165.
7. D-Fructose 6-phosphate + D-Glyceraldehyde 3-phosphate <=> D-Erythrose 4-phosphate + D-Xylulose 5-phosphate (R01067, EC 2.2.1.1). Catalysed by transketolase: tkt (K1Y48_03635).
8. D-Erythrose 4-phosphate + Glycerone phosphate <=> Sedoheptulose 1,7-bisphosphate. Sedoheptulose 1,7-bisphosphate <=> Glycerone phosphate + D-Erythrose 4-phosphate (R01829, EC 4.1.2.13). Catalysed by fructose-bisphosphate aldolase, class II: fba, K1Y48_06460, K1Y48_11805.
9. From the product of step 7: D-Erythrose 4-phosphate + D-Fructose 6-phosphate <=> Sedoheptulose 7-phosphate + D-Glyceraldehyde 3-phosphate. Sedoheptulose 7-phosphate + D-Glyceraldehyde 3-phosphate <=> D-Erythrose 4-phosphate + D-Fructose 6-phosphate (R08575, EC 2.2.1.2). Catalysed by transaldolase: tal (K1Y48_02615).
10. From the product of step 8: Sedoheptulose 1,7-bisphosphate <=> Sedoheptulose 7-phosphate. Reaction R01845. No gene is listed for this step.
11. Sedoheptulose 7-phosphate + D-Glyceraldehyde 3-phosphate <=> D-Ribose 5-phosphate + D-Xylulose 5-phosphate (R01641, EC 2.2.1.1). Catalysed by transketolase: tkt.
12. D-Ribose 5-phosphate <=> D-Ribulose 5-phosphate (R01056, EC 5.3.1.6). Catalysed by ribose 5-phosphate isomerase A: rpiA (K1Y48_01660).
13. From the product of step 11: D-Xylulose 5-phosphate <=> D-Ribulose 5-phosphate. D-Ribulose 5-phosphate <=> D-Xylulose 5-phosphate (R01529, EC 5.1.3.1). Catalysed by ribulose-phosphate 3-epimerase: rpe (K1Y48_03660).
14. D-Ribulose 5-phosphate <=> D-Ribulose 1,5-bisphosphate. ATP + D-Ribulose 5-phosphate <=> ADP + D-Ribulose 1,5-bisphosphate (R01523, EC 2.7.1.19). Catalysed by phosphoribulokinase: K1Y48_08790.

[De novo purine biosynthesis, PRPP + glutamine => IMP (module M00048, complete in this genome)]
1. 5-Phospho-alpha-D-ribose 1-diphosphate + L-Glutamine <=> 5-Phosphoribosylamine. 5-Phosphoribosylamine + Diphosphate + L-Glutamate <=> L-Glutamine + 5-Phospho-alpha-D-ribose 1-diphosphate + H2O (R01072, EC 2.4.2.14). Catalysed by amidophosphoribosyltransferase: purF (K1Y48_00500).
2. 5-Phosphoribosylamine <=> 5'-Phosphoribosylglycinamide. ATP + 5-Phosphoribosylamine + Glycine <=> ADP + Orthophosphate + 5'-Phosphoribosylglycinamide (R04144, EC 6.3.4.13). Catalysed by phosphoribosylamine---glycine ligase: purD (K1Y48_01390).
3. 5'-Phosphoribosylglycinamide <=> 5'-Phosphoribosyl-N-formylglycinamide. 10-Formyltetrahydrofolate + 5'-Phosphoribosylglycinamide <=> Tetrahydrofolate + 5'-Phosphoribosyl-N-formylglycinamide (R04325, EC 2.1.2.2). Catalysed by phosphoribosylglycinamide formyltransferase 1: purN (K1Y48_12300). Alternatively: Formate + ATP + 5'-Phosphoribosylglycinamide <=> ADP + Orthophosphate + 5'-Phosphoribosyl-N-formylglycinamide (R06974, EC 6.3.1.21). Catalysed by phosphoribosylglycinamide formyltransferase 2: purT (K1Y48_00030).
4. 5'-Phosphoribosyl-N-formylglycinamide <=> 2-(Formamido)-N1-(5'-phosphoribosyl)acetamidine. ATP + 5'-Phosphoribosyl-N-formylglycinamide + L-Glutamine + H2O <=> ADP + Orthophosphate + 2-(Formamido)-N1-(5'-phosphoribosyl)acetamidine + L-Glutamate (R04463, EC 6.3.5.3). Catalysed by phosphoribosylformylglycinamidine synthase: purL (K1Y48_09360).
5. 2-(Formamido)-N1-(5'-phosphoribosyl)acetamidine <=> Aminoimidazole ribotide. ATP + 2-(Formamido)-N1-(5'-phosphoribosyl)acetamidine <=> ADP + Orthophosphate + Aminoimidazole ribotide (R04208, EC 6.3.3.1). Catalysed by phosphoribosylformylglycinamidine cyclo-ligase: purM (K1Y48_12295).
6. Aminoimidazole ribotide <=> 5-Carboxyamino-1-(5-phospho-D-ribosyl)imidazole. ATP + Aminoimidazole ribotide + HCO3- <=> ADP + Orthophosphate + 5-Carboxyamino-1-(5-phospho-D-ribosyl)imidazole (R07404, EC 6.3.4.18). Catalysed by 5-(carboxyamino)imidazole ribonucleotide synthase: K1Y48_07670.
7. 5-Carboxyamino-1-(5-phospho-D-ribosyl)imidazole <=> 1-(5-Phospho-D-ribosyl)-5-amino-4-imidazolecarboxylate (R07405, EC 5.4.99.18). Catalysed by 5-(carboxyamino)imidazole ribonucleotide mutase: purE (K1Y48_07665).
8. 1-(5-Phospho-D-ribosyl)-5-amino-4-imidazolecarboxylate <=> 1-(5'-Phosphoribosyl)-5-amino-4-(N-succinocarboxamide)-imidazole. ATP + 1-(5-Phospho-D-ribosyl)-5-amino-4-imidazolecarboxylate + L-Aspartate <=> ADP + Orthophosphate + 1-(5'-Phosphoribosyl)-5-amino-4-(N-succinocarboxamide)-imidazole (R04591, EC 6.3.2.6). Catalysed by phosphoribosylaminoimidazole-succinocarboxamide synthase: K1Y48_09355.
9. 1-(5'-Phosphoribosyl)-5-amino-4-(N-succinocarboxamide)-imidazole <=> 1-(5'-Phosphoribosyl)-5-amino-4-imidazolecarboxamide. 1-(5'-Phosphoribosyl)-5-amino-4-(N-succinocarboxamide)-imidazole <=> Fumarate + 1-(5'-Phosphoribosyl)-5-amino-4-imidazolecarboxamide (R04559, EC 4.3.2.2). Catalysed by adenylosuccinate lyase: purB (K1Y48_09350).
10. 1-(5'-Phosphoribosyl)-5-amino-4-imidazolecarboxamide <=> 1-(5'-Phosphoribosyl)-5-formamido-4-imidazolecarboxamide. 10-Formyltetrahydrofolate + 1-(5'-Phosphoribosyl)-5-amino-4-imidazolecarboxamide <=> Tetrahydrofolate + 1-(5'-Phosphoribosyl)-5-formamido-4-imidazolecarboxamide (R04560, EC 2.1.2.3). Catalysed by phosphoribosylaminoimidazolecarboxamide formyltransferase / IMP cyclohydrolase: purH (K1Y48_01385).
11. 1-(5'-Phosphoribosyl)-5-formamido-4-imidazolecarboxamide <=> IMP. IMP + H2O <=> 1-(5'-Phosphoribosyl)-5-formamido-4-imidazolecarboxamide (R01127, EC 3.5.4.10). Catalysed by phosphoribosylaminoimidazolecarboxamide formyltransferase / IMP cyclohydrolase: purH.

[Pentose phosphate pathway (Pentose phosphate cycle) (module M00004, complete in this genome)]
1. beta-D-Glucose 6-phosphate <=> D-Glucono-1,5-lactone 6-phosphate. beta-D-Glucose 6-phosphate + NADP+ <=> D-Glucono-1,5-lactone 6-phosphate + NADPH + H+ (R02736, EC 1.1.1.363, 1.1.1.49). Catalysed by glucose-6-phosphate 1-dehydrogenase: zwf (K1Y48_00040). Alternatively: beta-D-Glucose 6-phosphate + NAD+ <=> D-Glucono-1,5-lactone 6-phosphate + NADH + H+ (R10907, EC 1.1.1.363). Catalysed by glucose-6-phosphate 1-dehydrogenase: zwf.
2. D-Glucono-1,5-lactone 6-phosphate <=> 6-Phospho-D-gluconate. D-Glucono-1,5-lactone 6-phosphate + H2O <=> 6-Phospho-D-gluconate (R02035, EC 3.1.1.31). Catalysed by 6-phosphogluconolactonase: pgl (K1Y48_03085).
3. 6-Phospho-D-gluconate <=> D-Ribulose 5-phosphate. 6-Phospho-D-gluconate + NADP+ <=> D-Ribulose 5-phosphate + CO2 + NADPH + H+ (R01528, EC 1.1.1.44). Catalysed by 6-phosphogluconate dehydrogenase: gnd (K1Y48_00035). Alternatively: 6-Phospho-D-gluconate + NAD+ <=> D-Ribulose 5-phosphate + CO2 + NADH + H+ (R10221, EC 1.1.1.343). Catalysed by 6-phosphogluconate dehydrogenase: gnd.
4. D-Ribulose 5-phosphate <=> D-Xylulose 5-phosphate. Reaction R01529 (rpe), as in step 13 of module M00165.
5. From the product of step 3: D-Ribulose 5-phosphate <=> D-Ribose 5-phosphate. Reaction R01056 (rpiA), as in step 12 of module M00165.
6. D-Ribose 5-phosphate + D-Xylulose 5-phosphate <=> Sedoheptulose 7-phosphate + D-Glyceraldehyde 3-phosphate. Reaction R01641 (tkt), as in step 11 of module M00165.
7. Sedoheptulose 7-phosphate + D-Glyceraldehyde 3-phosphate <=> D-Erythrose 4-phosphate + D-Fructose 6-phosphate. Reaction R08575 (tal), as in step 9 of module M00165.
8. D-Erythrose 4-phosphate + D-Xylulose 5-phosphate <=> D-Fructose 6-phosphate + D-Glyceraldehyde 3-phosphate. Reaction R01067 (tkt), as in step 7 of module M00165.
9. D-Fructose 6-phosphate <=> alpha-D-Glucose 6-phosphate. alpha-D-Glucose 6-phosphate <=> D-Fructose 6-phosphate (R13199, EC 5.3.1.9). Catalysed by glucose-6-phosphate isomerase: pgi (K1Y48_03530).
10. alpha-D-Glucose 6-phosphate <=> beta-D-Glucose 6-phosphate (R02739, EC 5.3.1.9). Catalysed by glucose-6-phosphate isomerase: pgi.

[Valine/isoleucine biosynthesis, pyruvate => valine / 2-oxobutanoate => isoleucine (module M00019, complete in this genome)]
1. Pyruvate <=> (S)-2-Acetolactate. (S)-2-Acetolactate + CO2 <=> 2 Pyruvate (R00226, EC 2.2.1.6). Catalysed by acetolactate synthase I/II/III large subunit: ilvB (K1Y48_10025); acetolactate synthase I/III small subunit: ilvN (K1Y48_10030).
2. (S)-2-Acetolactate <=> 3-Hydroxy-3-methyl-2-oxobutanoic acid (R05071, EC 1.1.1.86). Catalysed by ketol-acid reductoisomerase: ilvC (K1Y48_10035).
3. 3-Hydroxy-3-methyl-2-oxobutanoic acid => (R)-2,3-Dihydroxy-3-methylbutanoate. (R)-2,3-Dihydroxy-3-methylbutanoate + NADP+ <=> 3-Hydroxy-3-methyl-2-oxobutanoic acid + NADPH + H+ (R04440, EC 1.1.1.86). Catalysed by ketol-acid reductoisomerase: ilvC.
Alternative to steps 2-3: (S)-2-Acetolactate => (R)-2,3-Dihydroxy-3-methylbutanoate. (R)-2,3-Dihydroxy-3-methylbutanoate + NADP+ <=> (S)-2-Acetolactate + NADPH + H+ (R04439, EC 1.1.1.86). Catalysed by ketol-acid reductoisomerase: ilvC.
4. (R)-2,3-Dihydroxy-3-methylbutanoate <=> 3-Methyl-2-oxobutanoic acid. (R)-2,3-Dihydroxy-3-methylbutanoate <=> 3-Methyl-2-oxobutanoic acid + H2O (R04441, EC 4.2.1.9). Catalysed by dihydroxy-acid dehydratase: ilvD (K1Y48_01105), ilvD (K1Y48_06455).
5. 3-Methyl-2-oxobutanoic acid <=> L-Valine. L-Valine + 2-Oxoglutarate <=> 3-Methyl-2-oxobutanoic acid + L-Glutamate (R01214, EC 2.6.1.42). Catalysed by branched-chain amino acid aminotransferase: K1Y48_09630.
6. New starting compound: 2-Oxobutanoate <=> (S)-2-Aceto-2-hydroxybutanoate. Pyruvate + 2-Oxobutanoate <=> (S)-2-Aceto-2-hydroxybutanoate + CO2 (R08648, EC 2.2.1.6). Catalysed by acetolactate synthase I/II/III large subunit: ilvB; acetolactate synthase I/III small subunit: ilvN.
7. (S)-2-Aceto-2-hydroxybutanoate <=> (R)-3-Hydroxy-3-methyl-2-oxopentanoate (R05069, EC 1.1.1.86). Catalysed by ketol-acid reductoisomerase: ilvC.
8. (R)-3-Hydroxy-3-methyl-2-oxopentanoate => (R)-2,3-Dihydroxy-3-methylpentanoate. (R)-2,3-Dihydroxy-3-methylpentanoate + NADP+ <=> (R)-3-Hydroxy-3-methyl-2-oxopentanoate + NADPH + H+ (R05068, EC 1.1.1.86). Catalysed by ketol-acid reductoisomerase: ilvC.
9. (R)-2,3-Dihydroxy-3-methylpentanoate <=> (S)-3-Methyl-2-oxopentanoic acid. (R)-2,3-Dihydroxy-3-methylpentanoate <=> (S)-3-Methyl-2-oxopentanoic acid + H2O (R05070, EC 4.2.1.9). Catalysed by dihydroxy-acid dehydratase: ilvD.
10. (S)-3-Methyl-2-oxopentanoic acid <=> L-Isoleucine. L-Isoleucine + 2-Oxoglutarate <=> (S)-3-Methyl-2-oxopentanoic acid + L-Glutamate (R02199, EC 2.6.1.42). Catalysed by branched-chain amino acid aminotransferase: K1Y48_09630.

[Heme biosynthesis, plants and bacteria, glutamate => heme (module M00121, complete in this genome)]
1. L-Glutamate <=> L-Glutamyl-tRNA(Glu). tRNA(Glu) + L-Glutamate + ATP <=> L-Glutamyl-tRNA(Glu) + Diphosphate + AMP (R05578, EC 6.1.1.17, 6.1.1.24). Catalysed by glutamyl-tRNA synthetase: gltX (K1Y48_02600); nondiscriminating glutamyl-tRNA synthetase: gltX (K1Y48_01305).
2. L-Glutamyl-tRNA(Glu) <=> (S)-4-Amino-5-oxopentanoate. L-Glutamyl-tRNA(Glu) + NADPH + H+ <=> (S)-4-Amino-5-oxopentanoate + tRNA(Glu) + NADP+ (R04109, EC 1.2.1.70). Catalysed by glutamyl-tRNA reductase: hemA (K1Y48_02935).
3. (S)-4-Amino-5-oxopentanoate <=> 5-Aminolevulinate. 5-Aminolevulinate <=> (S)-4-Amino-5-oxopentanoate (R02272, EC 5.4.3.8). Catalysed by glutamate-1-semialdehyde 2,1-aminomutase: hemL (K1Y48_04920).
4. 5-Aminolevulinate <=> Porphobilinogen. 2 5-Aminolevulinate <=> Porphobilinogen + 2 H2O (R00036, EC 4.2.1.24). Catalysed by porphobilinogen synthase: hemB (K1Y48_04945).
5. Porphobilinogen <=> Hydroxymethylbilane. 4 Porphobilinogen + H2O <=> Hydroxymethylbilane + 4 Ammonia (R00084, EC 2.5.1.61). Catalysed by hydroxymethylbilane synthase: hemC (K1Y48_04935).
6. Hydroxymethylbilane <=> Uroporphyrinogen III. Hydroxymethylbilane <=> Uroporphyrinogen III + H2O (R03165, EC 4.2.1.75). Catalysed by uroporphyrinogen-III synthase: K1Y48_04940.
7. Uroporphyrinogen III <=> Coproporphyrinogen III. Uroporphyrinogen III <=> Coproporphyrinogen III + 4 CO2 (R03197, EC 4.1.1.37). Catalysed by uroporphyrinogen decarboxylase: hemE (K1Y48_09945).
8. Coproporphyrinogen III <=> Protoporphyrinogen IX. Coproporphyrinogen III + Oxygen <=> Protoporphyrinogen IX + 2 CO2 + 2 H2O (R03220, EC 1.3.3.3). Catalysed by coproporphyrinogen III oxidase: hemF (K1Y48_01400). Alternatively: Coproporphyrinogen III + 2 S-Adenosyl-L-methionine <=> Protoporphyrinogen IX + 2 CO2 + 2 L-Methionine + 2 5'-Deoxyadenosine (R06895, EC 1.3.98.3). Catalysed by oxygen-independent coproporphyrinogen III oxidase: hemN (K1Y48_04465).
9. Protoporphyrinogen IX <=> Protoporphyrin. Protoporphyrinogen IX + 3 Oxygen <=> Protoporphyrin + 3 Hydrogen peroxide (R03222, EC 1.3.3.4). Catalysed by protoporphyrinogen/coproporphyrinogen III oxidase: hemG (K1Y48_00630).
10. Protoporphyrin <=> Heme. Protoporphyrin + Fe2+ <=> Heme + 2 H+ (R00310, EC 4.98.1.1). Catalysed by protoporphyrin/coproporphyrin ferrochelatase: hemH (K1Y48_07115).

[Histidine biosynthesis, PRPP => histidine (module M00026, complete in this genome)]
1. 5-Phospho-alpha-D-ribose 1-diphosphate <=> 1-(5-Phospho-D-ribosyl)-ATP. 1-(5-Phospho-D-ribosyl)-ATP + Diphosphate <=> ATP + 5-Phospho-alpha-D-ribose 1-diphosphate (R01071, EC 2.4.2.17). Catalysed by ATP phosphoribosyltransferase: hisG (K1Y48_06845); ATP phosphoribosyltransferase regulatory subunit: K1Y48_12340.
2. 1-(5-Phospho-D-ribosyl)-ATP <=> Phosphoribosyl-AMP. 1-(5-Phospho-D-ribosyl)-ATP + H2O <=> Phosphoribosyl-AMP + Diphosphate (R04035, EC 3.6.1.31). Catalysed by phosphoribosyl-AMP cyclohydrolase / phosphoribosyl-ATP pyrophosphohydrolase: K1Y48_06810.
3. Phosphoribosyl-AMP <=> 5-(5-Phospho-D-ribosylaminoformimino)-1-(5-phosphoribosyl)-imidazole-4-carboxamide. Phosphoribosyl-AMP + H2O <=> 5-(5-Phospho-D-ribosylaminoformimino)-1-(5-phosphoribosyl)-imidazole-4-carboxamide (R04037, EC 3.5.4.19). Catalysed by phosphoribosyl-AMP cyclohydrolase / phosphoribosyl-ATP pyrophosphohydrolase: K1Y48_06810.
4. 5-(5-Phospho-D-ribosylaminoformimino)-1-(5-phosphoribosyl)-imidazole-4-carboxamide <=> N-(5'-Phospho-D-1'-ribulosylformimino)-5-amino-1-(5''-phospho-D-ribosyl)-4-imidazolecarboxamide (R04640, EC 5.3.1.16). Catalysed by phosphoribosylformimino-5-aminoimidazole carboxamide ribotide isomerase: hisA (K1Y48_06820).
5. N-(5'-Phospho-D-1'-ribulosylformimino)-5-amino-1-(5''-phospho-D-ribosyl)-4-imidazolecarboxamide <=> D-erythro-1-(Imidazol-4-yl)glycerol 3-phosphate. N-(5'-Phospho-D-1'-ribulosylformimino)-5-amino-1-(5''-phospho-D-ribosyl)-4-imidazolecarboxamide + L-Glutamine <=> D-erythro-1-(Imidazol-4-yl)glycerol 3-phosphate + 1-(5'-Phosphoribosyl)-5-amino-4-imidazolecarboxamide + L-Glutamate (R04558, EC 4.3.2.10). Catalysed by imidazole glycerol-phosphate synthase subunit HisF: hisF (K1Y48_06815); imidazole glycerol-phosphate synthase subunit HisH: hisH (K1Y48_06825).
6. D-erythro-1-(Imidazol-4-yl)glycerol 3-phosphate <=> 3-(Imidazol-4-yl)-2-oxopropyl phosphate. D-erythro-1-(Imidazol-4-yl)glycerol 3-phosphate <=> 3-(Imidazol-4-yl)-2-oxopropyl phosphate + H2O (R03457, EC 4.2.1.19). Catalysed by imidazoleglycerol-phosphate dehydratase: hisB (K1Y48_06830).
7. 3-(Imidazol-4-yl)-2-oxopropyl phosphate <=> L-Histidinol phosphate. L-Histidinol phosphate + 2-Oxoglutarate <=> 3-(Imidazol-4-yl)-2-oxopropyl phosphate + L-Glutamate (R03243, EC 2.6.1.9). Catalysed by histidinol-phosphate aminotransferase: hisC (K1Y48_06835), hisC (K1Y48_12525).
8. L-Histidinol phosphate <=> L-Histidinol. L-Histidinol phosphate + H2O <=> L-Histidinol + Orthophosphate (R03013, EC 3.1.3.15). Catalysed by histidinol-phosphatase: K1Y48_11760.
9. L-Histidinol <=> L-Histidinal. L-Histidinol + NAD+ <=> L-Histidinal + NADH + H+ (R03012, EC 1.1.1.23). Catalysed by histidinol dehydrogenase: hisD (K1Y48_06840).
10. L-Histidinal <=> L-Histidine. L-Histidinal + H2O + NAD+ <=> L-Histidine + NADH + H+ (R01163, EC 1.1.1.23). Catalysed by histidinol dehydrogenase: hisD.

[Glycolysis (Embden-Meyerhof pathway), glucose => pyruvate (module M00001, complete in this genome)]
1. alpha-D-Glucose <=> alpha-D-Glucose 6-phosphate. ATP + alpha-D-Glucose <=> ADP + alpha-D-Glucose 6-phosphate (R01786, EC 2.7.1.2). Catalysed by glucokinase: K1Y48_03120.
2. alpha-D-Glucose 6-phosphate <=> D-Fructose 6-phosphate. Reaction R13199 (pgi), as in step 9 of module M00004.
3. D-Fructose 6-phosphate <=> D-Fructose 1,6-bisphosphate. ATP + D-Fructose 6-phosphate <=> ADP + D-Fructose 1,6-bisphosphate (R00756, EC 2.7.1.11). Catalysed by 6-phosphofructokinase 2: K1Y48_10470.
4. D-Fructose 1,6-bisphosphate <=> Glycerone phosphate + D-Glyceraldehyde 3-phosphate. Reaction R01068 (fba, K1Y48_06460, K1Y48_11805, K1Y48_06025, K1Y48_10460), as in step 5 of module M00165.
5. Glycerone phosphate <=> D-Glyceraldehyde 3-phosphate. Reaction R01015 (tpiA), as in step 4 of module M00165.
6. D-Glyceraldehyde 3-phosphate <=> 3-Phospho-D-glyceroyl phosphate. Reaction R01061 (gap), as in step 3 of module M00165.
7. 3-Phospho-D-glyceroyl phosphate <=> 3-Phospho-D-glycerate. Reaction R01512 (K1Y48_03645), as in step 2 of module M00165.
8. 3-Phospho-D-glycerate <=> 2-Phospho-D-glycerate. 2-Phospho-D-glycerate <=> 3-Phospho-D-glycerate (R01518, EC 5.4.2.12). Catalysed by 2,3-bisphosphoglycerate-independent phosphoglycerate mutase: gpmI (K1Y48_08745), gpmI (K1Y48_10500).
9. 2-Phospho-D-glycerate <=> Phosphoenolpyruvate. 2-Phospho-D-glycerate <=> Phosphoenolpyruvate + H2O (R00658, EC 4.2.1.11). Catalysed by enolase 1/2/3: eno (K1Y48_00110).
10. Phosphoenolpyruvate <=> Pyruvate. ATP + Pyruvate <=> ADP + Phosphoenolpyruvate (R00200, EC 2.7.1.40). Catalysed by pyruvate kinase: pyk (K1Y48_03650), pyk (K1Y48_06030).

[Lysine biosynthesis, succinyl-DAP pathway, aspartate => lysine (module M00016, complete in this genome)]
1. L-Aspartate <=> 4-Phospho-L-aspartate. ATP + L-Aspartate <=> ADP + 4-Phospho-L-aspartate (R00480, EC 2.7.2.4). Catalysed by aspartate kinase: K1Y48_08650.
2. 4-Phospho-L-aspartate <=> L-Aspartate 4-semialdehyde. L-Aspartate 4-semialdehyde + Orthophosphate + NADP+ <=> 4-Phospho-L-aspartate + NADPH + H+ (R02291, EC 1.2.1.11). Catalysed by aspartate-semialdehyde dehydrogenase: K1Y48_00545.
3. L-Aspartate 4-semialdehyde <=> (2S,4S)-4-Hydroxy-2,3,4,5-tetrahydrodipicolinate. L-Aspartate 4-semialdehyde + Pyruvate <=> (2S,4S)-4-Hydroxy-2,3,4,5-tetrahydrodipicolinate + H2O (R10147, EC 4.3.3.7). Catalysed by 4-hydroxy-tetrahydrodipicolinate synthase: dapA (K1Y48_09340).
4. (2S,4S)-4-Hydroxy-2,3,4,5-tetrahydrodipicolinate <=> 2,3,4,5-Tetrahydrodipicolinate. 2,3,4,5-Tetrahydrodipicolinate + NAD+ + H2O <=> (2S,4S)-4-Hydroxy-2,3,4,5-tetrahydrodipicolinate + NADH + H+ (R04198, EC 1.17.1.8). Catalysed by 4-hydroxy-tetrahydrodipicolinate reductase: dapB (K1Y48_02695). Alternatively: 2,3,4,5-Tetrahydrodipicolinate + NADP+ + H2O <=> (2S,4S)-4-Hydroxy-2,3,4,5-tetrahydrodipicolinate + NADPH + H+ (R04199, EC 1.17.1.8). Catalysed by 4-hydroxy-tetrahydrodipicolinate reductase: dapB.
5. 2,3,4,5-Tetrahydrodipicolinate <=> N-Succinyl-2-L-amino-6-oxoheptanedioate. Succinyl-CoA + 2,3,4,5-Tetrahydrodipicolinate + H2O <=> CoA + N-Succinyl-2-L-amino-6-oxoheptanedioate (R04365, EC 2.3.1.117). Catalysed by 2,3,4,5-tetrahydropyridine-2,6-dicarboxylate N-succinyltransferase: dapD (K1Y48_10525).
6. N-Succinyl-2-L-amino-6-oxoheptanedioate <=> N-Succinyl-LL-2,6-diaminoheptanedioate. N-Succinyl-LL-2,6-diaminoheptanedioate + 2-Oxoglutarate <=> N-Succinyl-2-L-amino-6-oxoheptanedioate + L-Glutamate (R04475, EC 2.6.1.17). Catalysed by acetylornithine/N-succinyldiaminopimelate aminotransferase: K1Y48_08645; N-succinyldiaminopimelate aminotransferase: dapC (K1Y48_10530).
7. N-Succinyl-LL-2,6-diaminoheptanedioate <=> LL-2,6-Diaminoheptanedioate. N-Succinyl-LL-2,6-diaminoheptanedioate + H2O <=> Succinate + LL-2,6-Diaminoheptanedioate (R02734, EC 3.5.1.18). Catalysed by succinyl-diaminopimelate desuccinylase: dapE (K1Y48_10520).
8. LL-2,6-Diaminoheptanedioate <=> meso-2,6-Diaminoheptanedioate (R02735, EC 5.1.1.7). Catalysed by diaminopimelate epimerase: dapF (K1Y48_02845).
9. meso-2,6-Diaminoheptanedioate <=> L-Lysine. meso-2,6-Diaminoheptanedioate <=> L-Lysine + CO2 (R00451, EC 4.1.1.20). Catalysed by diaminopimelate decarboxylase: lysA (K1Y48_03535).

[Pimeloyl-ACP biosynthesis, BioC-BioH pathway, malonyl-ACP => pimeloyl-ACP (module M00572, complete in this genome)]
1. Malonyl-[acyl-carrier protein] <=> Malonyl-[acp] methyl ester. S-Adenosyl-L-methionine + Malonyl-[acyl-carrier protein] <=> S-Adenosyl-L-homocysteine + Malonyl-[acp] methyl ester (R09543, EC 2.1.1.197). Catalysed by malonyl-CoA O-methyltransferase: bioC (K1Y48_07520).
2. Malonyl-[acp] methyl ester <=> 3-Ketoglutaryl-[acp] methyl ester. Malonyl-[acp] methyl ester + Malonyl-[acyl-carrier protein] <=> 3-Ketoglutaryl-[acp] methyl ester + CO2 + Acyl-carrier protein (R10115, EC 2.3.1.179, 2.3.1.41). Catalysed by 3-oxoacyl-[acyl-carrier-protein] synthase I: K1Y48_07210; 3-oxoacyl-[acyl-carrier-protein] synthase II: fabF.
3. 3-Ketoglutaryl-[acp] methyl ester <=> 3-Hydroxyglutaryl-[acp] methyl ester. 3-Ketoglutaryl-[acp] methyl ester + NADPH + H+ <=> 3-Hydroxyglutaryl-[acp] methyl ester + NADP+ (R10116, EC 1.1.1.100). Catalysed by 3-oxoacyl-[acyl-carrier protein] reductase: fabG.
4. 3-Hydroxyglutaryl-[acp] methyl ester <=> Enoylglutaryl-[acp] methyl ester. 3-Hydroxyglutaryl-[acp] methyl ester <=> Enoylglutaryl-[acp] methyl ester + H2O (R10117, EC 4.2.1.59). Catalysed by 3-hydroxyacyl-[acyl-carrier-protein] dehydratase: fabZ.
5. Enoylglutaryl-[acp] methyl ester <=> Glutaryl-[acp] methyl ester. Enoylglutaryl-[acp] methyl ester + NADPH + H+ <=> Glutaryl-[acp] methyl ester + NADP+ (R10118, EC 1.3.1.10). Catalysed by enoyl-[acyl-carrier protein] reductase I: K1Y48_02610.
6. Glutaryl-[acp] methyl ester <=> 3-Ketopimeloyl-[acp] methyl ester. Glutaryl-[acp] methyl ester + Malonyl-[acyl-carrier protein] <=> 3-Ketopimeloyl-[acp] methyl ester + CO2 + Acyl-carrier protein (R10119, EC 2.3.1.179, 2.3.1.41). Catalysed by 3-oxoacyl-[acyl-carrier-protein] synthase I: K1Y48_07210; 3-oxoacyl-[acyl-carrier-protein] synthase II: fabF.
7. 3-Ketopimeloyl-[acp] methyl ester <=> 3-Hydroxypimeloyl-[acp] methyl ester. 3-Ketopimeloyl-[acp] methyl ester + NADPH + H+ <=> 3-Hydroxypimeloyl-[acp] methyl ester + NADP+ (R10120, EC 1.1.1.100). Catalysed by 3-oxoacyl-[acyl-carrier protein] reductase: fabG.
8. 3-Hydroxypimeloyl-[acp] methyl ester <=> Enoylpimeloyl-[acp] methyl ester. 3-Hydroxypimeloyl-[acp] methyl ester <=> Enoylpimeloyl-[acp] methyl ester + H2O (R10121, EC 4.2.1.59). Catalysed by 3-hydroxyacyl-[acyl-carrier-protein] dehydratase: fabZ.
9. Enoylpimeloyl-[acp] methyl ester <=> Pimeloyl-[acyl-carrier protein] methyl ester. Enoylpimeloyl-[acp] methyl ester + NADPH + H+ <=> Pimeloyl-[acyl-carrier protein] methyl ester + NADP+ (R10122, EC 1.3.1.10). Catalysed by enoyl-[acyl-carrier protein] reductase I: K1Y48_02610.
10. Pimeloyl-[acyl-carrier protein] methyl ester <=> Pimeloyl-[acyl-carrier protein]. Pimeloyl-[acyl-carrier protein] methyl ester + H2O <=> Pimeloyl-[acyl-carrier protein] + Methanol (R09725, EC 3.1.1.85). Catalysed by pimeloyl-[acyl-carrier protein] methyl ester esterase: K1Y48_07515.
